MetaCyc:nitrogen remobilization from senescing leaves in Arabidopsis thaliana
Subsystem of Model Exported from COBRA Toolbox (emilpaulitz/PCM), a genome-scale metabolic model of Arabidopsis thaliana. It holds 4 reactions and 9 genes.

1. ATP:pyruvate,phosphate phosphotransferase, EC 2.7.9.1
   Adenosine 5-triphosphate + Orthophosphate + Pyruvate => Diphosphate, Pyrophosphate + Adenosine 5-monophosphate + Phosphoenolpyruvate + H+, proton  (chloroplast)
   Genes: PPDK [At4g15530]

2. L-glutamate:ferredoxin oxidoreductase (transaminating), EC 1.4.7.1
   alpha-Ketoglutarate, 2-Oxoglutarate + Glutamine + 2 H+, proton + 2 Reduced ferredoxin => 2 Glutamate + 2 Oxidized ferredoxin  (chloroplast)
   Genes: GLU2 [At2g41220] or GLU1 [At5g04140] or GLT1 [At5g53460]

3. acetyl-CoA:oxaloacetate C-acetyltransferase (thioester-hydrolysing), EC 2.3.3.1, 2.3.3.3, 2.3.3.5, 2.3.3.16
   H2O, water + [FA0705] CoA 2:0 [Acetyl coenzyme A] + Oxaloacetate => CoA + H+, proton + Citrate  (chloroplast)
   Genes: ATCS [At2g44350] or CSY5 [At3g60100]

4. citrate hydro-lyase (cis-aconitate-forming), EC 4.2.1.3
   Citrate <=> H2O, water + cis-Aconitate  (chloroplast)
   Genes: ACO3 [At2g05710] or ACO2 [At4g26970] or ACO1 [At4g35830]

Genes: GLU2, GLU1, GLT1, PPDK, ATCS, CSY5, ACO3, ACO2, ACO1